Path2Models BMID000000142694: Biotin metabolism
Organism: Synechocystis sp. PCC 6803
16 reactions and 14 genes.
The model assigns no subsystems; reactions are grouped by the KEGG pathway of their KEGG reaction, so a group may be only a fragment of its pathway. Arrows are two-way because the pipeline did not curate directions.

reaction | equation | compartment | EC | gene rule | PMID
Biotinyl-5'-AMP:apo-[carboxylase] ligase (AMP-forming) | H(+) + AMP + Holo-[carboxylase] <=> biotinyl-5'-AMP + Apo-[carboxylase] | intracellular | 6.3.4.10, 6.3.4.11, 6.3.4.15, 6.3.4.9 | MYO_12570 | -
biotin:CoA ligase (AMP-forming) | H(+) + ATP + biotin <=> diphosphate(3-) + biotinyl-5'-AMP | intracellular | 6.2.1.11, 6.3.4.10, 6.3.4.11, 6.3.4.15, 6.3.4.9 | MYO_12570 | -
6-Carboxyhyxanoate:CoA ligase (AMP-forming) | diphosphate(3-) + AMP + pimeloyl-CoA(5-) <=> CoA + pimelate(2-) + ATP | intracellular | 6.2.1.14 | MetaCyc_GJOT_2546_MONOMER | -
dethiobiotin:sulfur sulfurtransferase | 2 H(+) + dethiobiotin(1-) + 2 S-adenosyl-L-methionine + 2 e(-) + a sulfur acceptor <=> biotin + 2 5'-deoxyadenosine + 2 L-methionine zwitterion | intracellular | 2.8.1.6 | MYO_110130 | -
7,8-Diaminononanoate:carbon-dioxide cyclo-ligase | 3 H(+) + dethiobiotin(1-) + ADP + phosphate <=> 7,8-diaminononanoate cation + CO(2) + ATP | intracellular | 6.3.3.3 | MYO_126680 or MetaCyc_GJOT_2688_MONOMER | -
6-Carboxyhexanoyl-CoA:L-alanine C-carboxyhexanoyltransferase (decarboxylating) | H(+) + L-alanine zwitterion + pimeloyl-CoA(5-) <=> 8-amino-7-oxononanoic acid zwitterion + CoA + CO(2) | intracellular | 2.3.1.47 | MYO_125270 or MetaCyc_GJOT_2546_MONOMER | -
RXN-11484.c | 8-amino-7-oxononanoic acid zwitterion + CO(2) + holo-[acyl-carrier protein] <=> Pimelyl-[acyl-carrier protein] + L-alanine zwitterion | intracellular | 2.3.1.47 | MYO_125270 | -
S-Adenosyl-L-methionine:8-amino-7-oxononanoate aminotransferase | 8-amino-7-oxononanoic acid zwitterion + S-adenosyl-L-methionine <=> 7,8-diaminononanoate cation + S-adenosyl-4-methylthio-2-oxobutanoate | intracellular | 2.6.1.62 | MetaCyc_GJOT_591_MONOMER | -
glutaryl-[acp]-methyl-ester:malonyl-[acyl-carrier protein] C-acyltransferase (decarboxylating) | CO(2) + holo-[acyl-carrier protein] + 3-Ketopimeloyl-[acp] methyl ester <=> carboxyacetyl-[acyl-carrier protein] + Glutaryl-[acp] methyl ester | intracellular | 2.3.1.179, 2.3.1.41 | MYO_115280 or MYO_17420 | -
glutaryl-[acp]-methyl-ester:NADP+ oxidoreductase | H(+) + NADPH + Enoylglutaryl-[acp] methyl ester <=> NADP(+) + Glutaryl-[acp] methyl ester | intracellular | 1.3.1.10 | MYO_14660 | -
3-hydroxyglutaryl-[acp]-methyl-ester:NADP+ oxidoreductase | H(+) + NADPH + 3-Ketoglutaryl-[acp] methyl ester <=> NADP(+) + 3-Hydroxyglutaryl-[acp] methyl ester | intracellular | 1.1.1.100 | MYO_110490 or MYO_121580 or MYO_2800 | -
3-hydroxyglutaryl-[acp]-methyl-ester hydro-lyase | H2O + Enoylglutaryl-[acp] methyl ester <=> 3-Hydroxyglutaryl-[acp] methyl ester | intracellular | 4.2.1.59 | MYO_113430 | -
3-hydroxypimeloyl-[acp]-methyl-ester:NADP+ oxidoreductase | H(+) + NADPH + 3-Ketopimeloyl-[acp] methyl ester <=> NADP(+) + 3-Hydroxypimeloyl-[acp] methyl ester | intracellular | 1.1.1.100 | MYO_110490 or MYO_121580 or MYO_2800 | -
3-hydroxypimeloyl-[acp]-methyl-ester hydro-lyase | H2O + Enoylpimeloyl-[acp] methyl ester <=> 3-Hydroxypimeloyl-[acp] methyl ester | intracellular | 4.2.1.59 | MYO_113430 | -
pimelyl-[acyl-carrier protein]-methyl-ester:NADP+ oxidoreductase | H(+) + NADPH + Enoylpimeloyl-[acp] methyl ester <=> Pimelyl-[acyl-carrier protein] methyl ester + NADP(+) | intracellular | 1.3.1.10 | MYO_14660 | -
malonyl-[acyl-carrier protein]-methyl-ester:malonyl-[acyl-carrier protein] C-acyltransferase | CO(2) + holo-[acyl-carrier protein] + 3-Ketoglutaryl-[acp] methyl ester <=> carboxyacetyl-[acyl-carrier protein] + Malonyl-[acp] methyl ester | intracellular | 2.3.1.179, 2.3.1.41 | MYO_115280 or MYO_17420 | -